Cardiolipin Biosynthesis CL(i-15:0/17:0/19:0/24:0) (SMP0691471)

Organism: Rattus norvegicus
Category: Metabolite Pathway / Metabolic
Propagated by homology from SMP0237648

Summary:
Cardiolipin (CL) is an important component of the inner mitochondrial membrane where it constitutes about 20% of the total lipid composition. It is essential for the optimal function of numerous enzymes that are involved in mitochondrial energy metabolism (Wikipedia). Cardiolipin biosynthesis occurs mainly in the mitochondria, but there also exists an alternative synthesis route for CDP-diacylglycerol that takes place in the endoplasmic reticulum. This second route may supplement this pathway. All membrane-localized enzymes are coloured dark green in the image. First, dihydroxyacetone phosphate (or glycerone phosphate) from glycolysis is used by the cytosolic enzyme glycerol-3-phosphate dehydrogenase [NAD(+)] to synthesize sn-glycerol 3-phosphate. Second, the mitochondrial outer membrane enzyme glycerol-3-phosphate acyltransferase esterifies an acyl-group to the sn-1 position of sn-glycerol 3-phosphate to form 1-acyl-sn-glycerol 3-phosphate (lysophosphatidic acid or LPA). Third, the enzyme 1-acyl-sn-glycerol-3-phosphate acyltransferase converts LPA into phosphatidic acid (PA or 1,2-diacyl-sn-glycerol 3-phosphate) by esterifying an acyl-group to the sn-2 position of the glycerol backbone. PA is then transferred to the inner mitochondrial membrane to continue cardiolipin synthesis. Fourth, magnesium-dependent phosphatidate cytidylyltransferase catalyzes the conversion of PA into CDP-diacylglycerol. Fifth, CDP-diacylglycerol--glycerol-3-phosphate 3-phosphatidyltransferase synthesizes phosphatidylglycerophosphate (PGP). Sixth, phosphatidylglycerophosphatase and protein-tyrosine phosphatase dephosphorylates PGP to form phosphatidylglycerol (PG). Last, cardiolipin synthase catalyzes the synthesis of cardiolipin by transferring a phosphatidyl group from a second CDP-diacylglycerol to PG. It requires a divalent metal cation cofactor.

References:
PMID 15057822, PMID 22673903, PMID 15489334, PMID 15632090